2-Oxocarboxylic acid metabolism - Saimiri boliviensis boliviensis (Bolivian squirrel monkey)
KEGG pathway sbq01210
Organism: Saimiri boliviensis boliviensis (Bolivian squirrel monkey) (Eukaryotes > Animals > Mammals > Primates)
The steps and any description are KEGG's general ones. This genome's genes are matched to them by orthology.
Class: Pathway map

[Citrate cycle, first carbon oxidation, oxaloacetate => 2-oxoglutarate (module M00010, complete in this genome)]
Step 1: Oxaloacetate + Acetyl-CoA => Citrate. Citrate + CoA <=> Acetyl-CoA + H2O + Oxaloacetate (R00351, EC 2.3.3.1). Catalysed by citrate synthase: CS (101029193).
Step 2: Citrate => Isocitrate. Citrate <=> cis-Aconitate + H2O (R01325, EC 4.2.1.3). Catalysed by aconitate hydratase: ACO2 (101030647), 101039325, ACO1 (101043917). Then: Isocitrate <=> cis-Aconitate + H2O (R01900, EC 4.2.1.3). Catalysed by aconitate hydratase: ACO2, 101039325, ACO1. Alternatively: Citrate <=> Isocitrate (R01324, EC 4.2.1.3). Catalysed by aconitate hydratase: ACO2, 101039325, ACO1.
Step 3: Isocitrate => 2-Oxoglutarate. Isocitrate + NADP+ <=> Oxalosuccinate + NADPH + H+ (R01899, EC 1.1.1.42). Catalysed by isocitrate dehydrogenase: IDH1 (101029012), IDH2 (101036463). Then: Oxalosuccinate <=> 2-Oxoglutarate + CO2 (R00268, EC 1.1.1.42). Catalysed by isocitrate dehydrogenase: IDH1, IDH2. Alternatively: Isocitrate + NADP+ <=> 2-Oxoglutarate + CO2 + NADPH + H+ (R00267, EC 1.1.1.42). Catalysed by isocitrate dehydrogenase: IDH1, IDH2. Alternatively: Isocitrate + NAD+ <=> 2-Oxoglutarate + CO2 + NADH + H+ (R00709, EC 1.1.1.41). Catalysed by isocitrate dehydrogenase (NAD+): IDH3G (101032511), 101043727, IDH3A (101050203), IDH3B (101051785).

[Further reactions]
* 3-Methyl-2-oxobutanoic acid <=> L-Valine. L-Valine + 2-Oxoglutarate <=> 3-Methyl-2-oxobutanoic acid + L-Glutamate (R01214, EC 2.6.1.42). Catalysed by branched-chain amino acid aminotransferase: BCAT2 (101038408), BCAT1 (101045459).
* (S)-3-Methyl-2-oxopentanoic acid <=> L-Isoleucine. L-Isoleucine + 2-Oxoglutarate <=> (S)-3-Methyl-2-oxopentanoic acid + L-Glutamate (R02199, EC 2.6.1.42). Catalysed by branched-chain amino acid aminotransferase: BCAT2, BCAT1.
* L-Glutamate => N-Acetyl-L-glutamate. Acetyl-CoA + L-Glutamate <=> CoA + N-Acetyl-L-glutamate (R00259, EC 2.3.1.1). Catalysed by N-acetylglutamate synthase: NAGS (101049265).
* N-Acetylornithine => L-Ornithine. N-Acetylornithine + H2O <=> Acetate + L-Ornithine (R00669, EC 3.5.1.14). Catalysed by aminoacylase: ACY1 (101027476).
* 2-Oxoglutarate <=> L-Glutamate. L-Alanine + 2-Oxoglutarate <=> Pyruvate + L-Glutamate (R00258, EC 2.6.1.2). Catalysed by alanine transaminase: GPT (101049559), GPT2 (101051222).
* Links 2-Oxoglutarate + L-Phenylalanine and L-Glutamate + Phenylpyruvate. L-Phenylalanine + 2-Oxoglutarate <=> Phenylpyruvate + L-Glutamate (R00694, EC 2.6.1.1). Catalysed by aspartate aminotransferase, cytoplasmic: GOT1L1 (101028876), GOT1 (101048049); aspartate aminotransferase, mitochondrial: GOT2 (101040558).
* Links 2-Oxoglutarate + L-Tyrosine and L-Glutamate + 3-(4-Hydroxyphenyl)pyruvate. L-Tyrosine + 2-Oxoglutarate <=> 3-(4-Hydroxyphenyl)pyruvate + L-Glutamate (R00734, EC 2.6.1.1). Catalysed by aspartate aminotransferase, cytoplasmic: GOT1L1, GOT1; aspartate aminotransferase, mitochondrial: GOT2.
* 2-Oxoglutarate => Succinyl-CoA. 2-Oxoglutarate + CoA + NAD+ <=> Succinyl-CoA + CO2 + NADH + H+ (R08549, EC 1.2.1.105). Catalysed by 2-oxoglutarate dehydrogenase E1 component: OGDH (101030121), OGDHL (101030855); dihydrolipoyl dehydrogenase: DLD (101050596); 2-oxoglutarate dehydrogenase E2 component (dihydrolipoamide succinyltransferase): DLST (101041930).
* 2-Oxoadipate => Glutaryl-CoA. 2-Oxoadipate + CoA + NAD+ <=> Glutaryl-CoA + CO2 + NADH + H+ (R01933, EC 1.2.1.-). Catalysed by dihydrolipoyl dehydrogenase: DLD; 2-oxoglutarate dehydrogenase E2 component (dihydrolipoamide succinyltransferase): DLST; 2-oxoadipate dehydrogenase E1 component: DHTKD1 (101035476).
* 2-Oxoadipate <=> L-2-Aminoadipate. L-2-Aminoadipate + 2-Oxoglutarate <=> 2-Oxoadipate + L-Glutamate (R01939, EC 2.6.1.39). Catalysed by kynurenine/2-aminoadipate aminotransferase: AADAT (101047103).
* Pyruvate => Acetyl-CoA. Pyruvate + CoA + NAD+ <=> Acetyl-CoA + CO2 + NADH + H+ (R00209, EC 1.2.1.104). Catalysed by pyruvate dehydrogenase E1 component subunit alpha: PDHA2 (101046119), PDHA1 (101051150); pyruvate dehydrogenase E1 component subunit beta: PDHB (101028429); dihydrolipoyl dehydrogenase: DLD; pyruvate dehydrogenase E2 component (dihydrolipoyllysine-residue acetyltransferase): DLAT (101036488).
* 3-Methyl-2-oxobutanoic acid => 2-Methylpropanoyl-CoA. 3-Methyl-2-oxobutanoic acid + CoA + NAD+ <=> 2-Methylpropanoyl-CoA + CO2 + NADH + H+ (R01210, EC 1.2.1.25). Catalysed by 2-oxoisovalerate dehydrogenase E1 component subunit alpha: BCKDHA (101049760); 2-oxoisovalerate dehydrogenase E1 component subunit beta: BCKDHB (101033639); dihydrolipoyl dehydrogenase: DLD; 2-oxoisovalerate dehydrogenase E2 component (dihydrolipoyl transacylase): DBT (101046338).
* 2-Oxobutanoate <=> (S)-2-Aminobutanoate. (S)-2-Aminobutanoate + 2-Oxoglutarate <=> 2-Oxobutanoate + L-Glutamate (R10991, EC 2.6.1.42). Catalysed by branched-chain amino acid aminotransferase: BCAT2, BCAT1.
* 2-Oxobutanoate <=> (S)-2-Aminobutanoate. L-Alanine + 2-Oxobutanoate <=> Pyruvate + (S)-2-Aminobutanoate (R10992, EC 2.6.1.44). Catalysed by alanine-glyoxylate transaminase / (R)-3-amino-2-methylpropionate-pyruvate transaminase: AGXT2 (101045858).
* (S)-3-Methyl-2-oxopentanoic acid => (S)-2-Methylbutanoyl-CoA. (S)-3-Methyl-2-oxopentanoic acid + CoA + NAD+ <=> (S)-2-Methylbutanoyl-CoA + CO2 + NADH + H+ (R03171, EC 1.2.1.25). Catalysed by 2-oxoisovalerate dehydrogenase E1 component subunit alpha: BCKDHA; 2-oxoisovalerate dehydrogenase E1 component subunit beta: BCKDHB; dihydrolipoyl dehydrogenase: DLD; 2-oxoisovalerate dehydrogenase E2 component (dihydrolipoyl transacylase): DBT.
* Oxaloacetate <=> L-Aspartate. L-Aspartate + 2-Oxoglutarate <=> Oxaloacetate + L-Glutamate (R00355, EC 2.6.1.1). Catalysed by aspartate aminotransferase, cytoplasmic: GOT1L1, GOT1; aspartate aminotransferase, mitochondrial: GOT2.
* 4-Methyl-2-oxopentanoate <=> L-Leucine. L-Leucine + 2-Oxoglutarate <=> 4-Methyl-2-oxopentanoate + L-Glutamate (R01090, EC 2.6.1.42). Catalysed by branched-chain amino acid aminotransferase: BCAT2, BCAT1.
* 4-Methyl-2-oxopentanoate => 3-Methylbutanoyl-CoA. 4-Methyl-2-oxopentanoate + CoA + NAD+ <=> 3-Methylbutanoyl-CoA + CO2 + NADH + H+ (R01651, EC 1.2.1.25). Catalysed by 2-oxoisovalerate dehydrogenase E1 component subunit alpha: BCKDHA; 2-oxoisovalerate dehydrogenase E1 component subunit beta: BCKDHB; dihydrolipoyl dehydrogenase: DLD; 2-oxoisovalerate dehydrogenase E2 component (dihydrolipoyl transacylase): DBT.
* L-Alanine <=> Pyruvate. L-Alanine + Glyoxylate <=> Pyruvate + Glycine (R00369, EC 2.6.1.44). Catalysed by alanine-glyoxylate transaminase / (R)-3-amino-2-methylpropionate-pyruvate transaminase: AGXT2; alanine-glyoxylate transaminase / serine-glyoxylate transaminase / serine-pyruvate transaminase: AGXT (101031290).
* Links 2-Oxo-5-methylthiopentanoic acid and Homomethionine. 2-Oxo-5-methylthiopentanoic acid + L-Amino acid <=> Homomethionine + 2-Oxo acid (R08622, EC 2.6.1.-). Catalysed by branched-chain amino acid aminotransferase: BCAT2, BCAT1.
* Links 2-Oxo-6-methylthiohexanoic acid and Dihomomethionine. 2-Oxo-6-methylthiohexanoic acid + L-Amino acid <=> Dihomomethionine + 2-Oxo acid (R08626, EC 2.6.1.-). Catalysed by branched-chain amino acid aminotransferase: BCAT2, BCAT1.

[Modules complete in this genome]
* Lysine degradation, lysine => saccharopine => acetoacetyl-CoA (M00032)
* Citrate cycle, first carbon oxidation, oxaloacetate => 2-oxoglutarate (M00010)
* Citrate cycle, second carbon oxidation, 2-oxoglutarate => oxaloacetate (M00011)
* Pyruvate oxidation, pyruvate => acetyl-CoA (M00307)
